Organism: Rattus norvegicus
Category: Metabolic
Propagated by homology from PW016915

Summary:
A triglyceride (TG, triacylglycerol, TAG, or triacylglyceride) is an ester derived from glycerol and three fatty acids. Triglycerides are the main constituents of body fat in humans and other animals, as well as vegetable fat. They are also present in the blood to enable the bidirectional transference of adipose fat and blood glucose from the liver, and are a major component of human skin oils. (Wikipedia) De novo biosynthesis of triglycerides is also known as the phosphatidic acid pathway, and it is mainly associated with the liver and adipose tissue. All membrane-localized enzymes are coloured dark green in the image. First, dihydroxyacetone phosphate (or glycerone phosphate) from glycolysis is used by the cytosolic enzyme glycerol-3-phosphate dehydrogenase [NAD(+)] to synthesize sn-glycerol 3-phosphate. Second, the mitochondrial outer membrane enzyme glycerol-3-phosphate acyltransferase esterifies an acyl-group to the sn-1 position of sn-glycerol 3-phosphate to form 1-acyl-sn-glycerol 3-phosphate (lysophosphatidic acid or LPA). The next three steps are localized to the endoplasmic reticulum membrane. The enzyme 1-acyl-sn-glycerol-3-phosphate acyltransferase converts LPA into phosphatidic acid (1,2-diacyl-sn-glycerol 3-phosphate) by esterifying an acyl-group to the sn-2 position of the glycerol backbone. Next, magnesium-dependent phosphatidate phosphatase catalyzes the conversion of phosphatidic acid into diacylglycerol. Last, the enzyme diacylglycerol O-acyltransferase synthesizes triacylglycerol from diacylglycerol and a fatty acyl-CoA.

Proteins:
Glycerol-3-phosphate dehydrogenase [NAD(+)], cytoplasmic (Gpd1, Q5I0F4)

Metabolites:
Coenzyme A; DG(18:0/14:0/0:0); Dihydroxyacetone phosphate; Glycerol 3-phosphate; Hydrogen Ion; LysoPA(18:0/0:0); NAD; NADH; PA(18:0/14:0); Phosphate; Stearoyl-CoA; Tetradecanoyl-CoA ; TG(18:0/14:0/18:0)[iso3]; Water

Reactions among these elements:
1. Dihydroxyacetone phosphate + NADH => Glycerol 3-phosphate + NAD; enzyme: Glycerol-3-phosphate dehydrogenase [NAD(+)], cytoplasmic
2. Stearoyl-CoA + Glycerol 3-phosphate => Coenzyme A + LysoPA(18:0/0:0); enzyme: Glycerol-3-phosphate acyltransferase (Gpat2), glycerol-3-phosphate acyltransferase
3. LysoPA(18:0/0:0) + Tetradecanoyl-CoA  => Coenzyme A + PA(18:0/14:0); enzyme: 1-Acyl-sn-glycerol-3-phosphate acyltransferase
4. PA(18:0/14:0) + Water => DG(18:0/14:0/0:0) + Phosphate; enzyme: Phosphatidate phosphatase
5. DG(18:0/14:0/0:0) + Stearoyl-CoA => TG(18:0/14:0/18:0)[iso3] + Coenzyme A; enzyme: Diacylglycerol O-acyltransferase

Pathway: De Novo Triacylglycerol Biosynthesis TG(18:0/14:0/18:0) (PW168914)